Lactobacillus crispatus strain PSS7772C (Tjmoutinho/Lactobacillus): Tryptophan metabolism
Organism: Lactobacillus crispatus
5 reactions and 2 genes.
The model file names no subsystems; reactions are grouped by the subsystem or pathway that their identifiers have in BiGG, VMH, KEGG or MetaCyc, so a group may be only a fragment of its pathway.

- CO2 + 5-Hydroxykynurenamine <-> H+ + 5-Hydroxykynurenine in the cytosol. 5-Hydroxykynurenamine decarboxy-lyase (EC 4.1.1.28), encoded by 47770__SBML_DOT$SBML_DOT__peg_._754.
- L-Tryptophan + H+ -> CO2 + Tryptamine in the cytosol. L-Tryptophan decarboxy-lyase (EC 4.1.1.105, 4.1.1.28), encoded by 47770__SBML_DOT$SBML_DOT__peg_._754.
- H2O + NADP + 5-(2'-Formylethyl)-4,6-dihydroxypicolinate <-> NADPH + 2 H+ + 5-(2'-Carboxyethyl)-4,6-dihydroxypicolinate in the cytosol. rxn03366 (EC 1.2.1.-), encoded by 47770__SBML_DOT$SBML_DOT__peg_._341.
- H2O + NAD + 5-(2'-Formylethyl)-4,6-dihydroxypicolinate <-> NADH + 2 H+ + 5-(2'-Carboxyethyl)-4,6-dihydroxypicolinate in the cytosol. rxn03365 (EC 1.2.1.-), encoded by 47770__SBML_DOT$SBML_DOT__peg_._341.
- H+ + 5-Hydroxy-L-tryptophan <-> CO2 + Serotonin in the cytosol. 5-Hydroxy-L-tryptophan decarboxy-lyase (EC 4.1.1.28), encoded by 47770__SBML_DOT$SBML_DOT__peg_._754.